AGORA2 Staphylococcus aureus M1228: NAD metabolism
Organism: Staphylococcus aureus M1228
10 reactions and 8 genes.

1. NAD Kinase (NADK), EC 2.7.1.23
   ATP + Nicotinamide adenine dinucleotide => ADP + proton + Nicotinamide adenine dinucleotide phosphate  (cytosol)
   Genes: I894_RS11595
   Rhea 18632; KEGG R00104; MetaNetX MNXR101882

2. NAD kinase (dTTP) (NADK2), EC 2.7.1.23
   dTTP + Nicotinamide adenine dinucleotide => dTDP + proton + Nicotinamide adenine dinucleotide phosphate  (cytosol)
   Genes: I894_RS11595
   MetaNetX MNXR94325

3. Purine-Nucleoside Phosphorylase (PNP), EC 2.4.2.-, 2.4.2.1
   hydrogenphosphate + N-Ribosylnicotinamide <=> proton + Nicotinamide + alpha-D-Ribose 1-phosphate  (cytosol)
   Genes: I894_RS04440 or I894_RS07810
   KEGG R02294; MetaNetX MNXR103048

4. nicotinamidase (NNAM), EC 3.5.1.19
   Water + Nicotinamide => Nicotinate + Ammonium  (cytosol)
   Genes: I894_RS16595
   MetaNetX MNXR83458

5. NAPRTase (NAPRT), EC 2.4.2.11
   proton + Nicotinate + 5-Phospho-alpha-D-ribose 1-diphosphate => Nicotinate D-ribonucleotide + Diphosphate  (cytosol)
   Genes: I894_RS16570
   MetaNetX MNXR101910

6. Nicotinate-Nucleotide Adenylyltransferase (NNATr), EC 2.7.7.1, 2.7.7.18
   ATP + proton + Nicotinate D-ribonucleotide => Deamino-NAD+ + Diphosphate  (cytosol)
   Genes: 1303785.3.2196_4.peg
   Rhea 22863; KEGG R03005; MetaNetX MNXR101978

7. NAD synthase (nh3) (NADS1), EC 6.3.1.5, 6.3.5.1
   ATP + Deamino-NAD+ + Ammonium => AMP + proton + Nicotinamide adenine dinucleotide + Diphosphate  (cytosol)
   Genes: 1303785.3.2504.peg
   Rhea 21191; KEGG R00189; MetaNetX MNXR101897

8. Nicotinate-nucleotide dimethylbenzimidazole phosphoribosyltransferase (NNDMBRT), EC 2.4.2.21
   5,6-Dimethylbenzimidazole + Nicotinate D-ribonucleotide => N1-(5-Phospho-alpha-D-ribosyl)-5,6-dimethylbenzimidazole + proton + Nicotinate  (cytosol)
   MetaNetX MNXR3837

9. nucleotide phosphatase (NP1_r), EC 2.4.2.1
   proton + Nicotinate + alpha-D-Ribose 1-phosphate <=> Nicotinate D-ribonucleoside + hydrogenphosphate  (cytosol)
   Genes: I894_RS07810 or I894_RS04440
   MetaNetX MNXR3856

10. Nicotinate D-Ribonucleotide Phosphohydrolase (NT5C), EC 3.1.3.-, 3.1.3.5
   Water + Nicotinate D-ribonucleotide => Nicotinate D-ribonucleoside + hydrogenphosphate  (cytosol)
   Genes: I894_RS07400
   Rhea 30938; KEGG R03346; MetaNetX MNXR102027